Lysine biosynthesis in Persephonella marina (strain DSM 14350 / EX-H1)
Subsystem of Path2Models BMID000000140410, a genome-scale metabolic model of Persephonella marina (strain DSM 14350 / EX-H1). It holds 17 reactions and 26 genes.
The model assigns no subsystems; reactions are grouped by the KEGG pathway of their KEGG reaction, so a group may be only a fragment of its pathway. Arrows are two-way because the pipeline did not curate directions.

- ATP + L-aspartate(1-) <=> 4-phosphonato-L-aspartic acid(2-) + ADP in the intracellular. ATP:L-aspartate 4-phosphotransferase (EC 2.7.2.4), encoded by PERMA_1634 or MetaCyc_GIZP_1633_MONOMER. KEGG R00480.
- H(+) + 4-phosphonato-L-aspartic acid(2-) + NADPH <=> L-aspartate 4-semialdehyde + NADP(+) + phosphate in the intracellular. L-Aspartate-4-semialdehyde:NADP+ oxidoreductase (phosphorylating) (EC 1.2.1.11), encoded by PERMA_0373 or MetaCyc_GIZP_372_MONOMER. KEGG R02291.
- H(+) + NADH(2-) + L-aspartate 4-semialdehyde <=> L-homoserine zwitterion + NAD(+) in the intracellular. L-Homoserine:NAD+ oxidoreductase (EC 1.1.1.3), encoded by PERMA_1054. KEGG R01773.
- H(+) + L-aspartate 4-semialdehyde + NADPH <=> L-homoserine zwitterion + NADP(+) in the intracellular. L-homoserine:NADP+ oxidoreductase (EC 1.1.1.3), encoded by PERMA_1054 or MetaCyc_GIZP_1053_MONOMER. KEGG R01775.
- H(+) + NADPH + (S)-2,3-dihydrodipicolinate <=> (S)-2,3,4,5-tetrahydrodipicolinate(2-) + NADP(+) in the intracellular. 2,3,4,5-Tetrahydrodipicolinate:NADP+ oxidoreductase (EC 1.3.1.26), encoded by PERMA_0454. KEGG R04199.
- H(+) + NADH(2-) + (S)-2,3-dihydrodipicolinate <=> (S)-2,3,4,5-tetrahydrodipicolinate(2-) + NAD(+) in the intracellular. 2,3,4,5-Tetrahydrodipicolinate:NAD+ oxidoreductase (EC 1.3.1.26), encoded by PERMA_0454. KEGG R04198.
- H2O + (S)-2,3,4,5-tetrahydrodipicolinate(2-) + succinyl-CoA(5-) <=> CoA + L-2-succinylamino-6-oxoheptanedioate(3-) in the intracellular. Succinyl-CoA:2,3,4,5-tetrahydropyridine-2,6-dicarboxylate N-succinyltransferase (EC 2.3.1.117), encoded by PERMA_0117. KEGG R04365.
- L-2-succinylamino-6-oxoheptanedioate(3-) + L-glutamate <=> N-(3-carboxylatopropionyl)-LL-2,6-diaminopimelate(2-) + 2-oxoglutarate in the intracellular. N-Succinyl-L-2,6-diaminoheptanedioate:2-oxoglutarate amino-transferase (EC 2.6.1.17), encoded by MetaCyc_GIZP_765_MONOMER. KEGG R04475.
- succinate(2-) + (2S,6S)-2,6-diaminopimelic acid dizwitterion <=> N-(3-carboxylatopropionyl)-LL-2,6-diaminopimelate(2-) + H2O in the intracellular. N-Succinyl-LL-2,6-diaminoheptanedioate amidohydrolase (EC 3.5.1.18), encoded by PERMA_0027 or PERMA_0275 or MetaCyc_GIZP_26_MONOMER or MetaCyc_GIZP_276_MONOMER. KEGG R02734.
- H(+) + H2O + (S)-2,3,4,5-tetrahydrodipicolinate(2-) <=> (S)-2-amino-6-oxopimelate in the intracellular. R04336 (EC 3.5.99.-), no gene assigned. KEGG R04336.
- pyruvate + L-aspartate 4-semialdehyde <=> H(+) + H2O + (4S)-4-hydroxy-2,3,4,5-tetrahydro-(2S)-dipicolinate in the intracellular. L-aspartate-4-semialdehyde hydro-lyase [adding pyruvate and cyclizing; (2S,4S)-4-hydroxy-2,3,4,5-tetrahydrodipicolinate-forming] (EC 4.3.3.-, 4.3.3.7), encoded by PERMA_0058 or MetaCyc_GIZP_58_MONOMER. KEGG R10147.
- H(+) + UDP-N-acetylmuramoyl-L-alanyl-D-glutamyl-6-carboxy-L-lysyl-D-alanyl-D-alanine + ADP + phosphate <=> UDP-N-acetylmuramoyl-L-alanyl-D-gamma-glutamyl-meso-2,6-diaminoheptanedioate(4-) + ATP + D-alanyl-D-alanine in the intracellular. UDP-N-acetylmuramoyl-L-alanyl-D-glutamyl-meso-2,6-diaminoheptanedioate:D-alanyl-D-alanine ligase(ADP-forming) (EC 6.3.2.10, 6.3.2.15), encoded by PERMA_0469 or MetaCyc_GIZP_467_MONOMER. KEGG R04617.
- H(+) + UDP-N-acetylmuramoyl-L-alanyl-D-gamma-glutamyl-meso-2,6-diaminoheptanedioate(4-) + ADP + phosphate <=> ATP + meso-2,6-diaminopimelic acid dizwitterion + UDP-N-acetylmuramoyl-L-alanyl-D-glutamate(4-) in the intracellular. UDP-N-acetylmuramoyl-L-alanyl-D-glutamate:(L)-meso-2,6-diaminoheptanedioate gamma-ligase (ADP-forming) (EC 6.3.2.13), encoded by PERMA_1882 or MetaCyc_GIZP_1879_MONOMER. KEGG R02788.
- (2S,6S)-2,6-diaminopimelic acid dizwitterion <=> meso-2,6-diaminopimelic acid dizwitterion in the intracellular. LL-2,6-Diaminoheptanedioate 2-epimerase (EC 5.1.1.7), encoded by PERMA_1018 or MetaCyc_GIZP_1018_MONOMER. KEGG R02735.
- H(+) + meso-2,6-diaminopimelic acid dizwitterion <=> CO(2) + L-lysinium(1+) in the intracellular. meso-2,6-diaminoheptanedioate carboxy-lyase (L-lysine-forming) (EC 4.1.1.20), encoded by PERMA_0884 or PERMA_1389 or MetaCyc_GIZP_883_MONOMER or MetaCyc_GIZP_1388_MONOMER. KEGG R00451.
- H2O + but-1-ene-1,2,4-tricarboxylate <=> (1R,2S)-homoisocitrate in the intracellular. Homoisocitrate hydro-lyase (EC 4.2.1.114, 4.2.1.36), encoded by PERMA_1717. KEGG R04371.
- H2O + but-1-ene-1,2,4-tricarboxylate <=> (2R)-homocitrate in the intracellular. 2-Hydroxybutane-1,2,4-tricarboxylate hydro-lyase (EC 4.2.1.114, 4.2.1.36, 4.2.1.79), encoded by PERMA_1717. KEGG R03444.

Genes: PERMA_1634, MetaCyc_GIZP_1633_MONOMER, PERMA_0373, MetaCyc_GIZP_372_MONOMER, PERMA_1054, MetaCyc_GIZP_1053_MONOMER, PERMA_0469, MetaCyc_GIZP_467_MONOMER, PERMA_0058, MetaCyc_GIZP_58_MONOMER, PERMA_0454, PERMA_0117, PERMA_0027, PERMA_0275, MetaCyc_GIZP_26_MONOMER, MetaCyc_GIZP_276_MONOMER, PERMA_1018, MetaCyc_GIZP_1018_MONOMER, PERMA_0884, PERMA_1389, MetaCyc_GIZP_883_MONOMER, MetaCyc_GIZP_1388_MONOMER, PERMA_1717, PERMA_1882, MetaCyc_GIZP_1879_MONOMER, MetaCyc_GIZP_765_MONOMER